Pyrimidine catabolism in Mus musculus
Subsystem of Mus musculus (SchroederLabWSU/ecMMU1868-TPS), a genome-scale metabolic model of Mus musculus. It holds 93 reactions and 29 genes.

1. Cytosine deaminase (CSND), EC 3.5.4.1
   Cytosine + Water + Proton -> Ammonium + Uracil  (cytoplasm)

2. Dihydrouracil dehydrogenase (NADP) (reversible) (DURAD_REV), EC 1.3.1.2
   Proton + Nicotinamide Adenine Dinucleotide Phosphate - Reduced + Uracil -> 5,6-Dihydrouracil + Nicotinamide Adenine Dinucleotide Phosphate  (cytoplasm)
   Genes: Dpyd

3. Dihydropyrimidinase (5,6-dihydrouracil) (DHPM1_EXP_1), EC 3.5.2.2
   5,6-Dihydrouracil + Water -> N-Carbamoyl-Beta-Alaninate + Proton  (cytoplasm)
   Genes: Dpys

4. B-ureidopropionase (UPPN), EC 3.5.1.6
   N-Carbamoyl-Beta-Alaninate + Water + 2 Proton -> Beta-Alanine + Carbon Dioxide + Ammonium  (cytoplasm)
   Genes: Upb1

5. Dihydropyrimidinase (5,6-dihydrouracil) (DHPM1_EXP_2), EC 3.5.2.2
   5,6-Dihydrouracil + Water -> N-Carbamoyl-Beta-Alaninate + Proton  (cytoplasm)
   Genes: Dpysl3

6. Dihydropyrimidinase (5,6-dihydrouracil) (DHPM1_EXP_3), EC 3.5.2.2
   5,6-Dihydrouracil + Water -> N-Carbamoyl-Beta-Alaninate + Proton  (cytoplasm)
   Genes: Dpysl2

7. Dihydrouracil dehydrogenase (NADP) (DURAD), EC 1.3.1.2
   5,6-Dihydrouracil + Nicotinamide Adenine Dinucleotide Phosphate -> Proton + Nicotinamide Adenine Dinucleotide Phosphate - Reduced + Uracil  (cytoplasm)
   Genes: Dpyd

8. Pyrimidine-nucleoside phosphorylase (uracil) (reversible) (PYNP2r_REV_EXP_1), EC 2.4.2.2, 2.4.2.3
   Alpha-D-Ribose 1-Phosphate + Uracil -> Orthophosphate + Uridine  (cytoplasm)
   Genes: Upp1

9. Pyrimidine-nucleoside phosphorylase (uracil) (PYNP2r_EXP_1), EC 2.4.2.2, 2.4.2.3
   Orthophosphate + Uridine -> Alpha-D-Ribose 1-Phosphate + Uracil  (cytoplasm)
   Genes: Upp1

10. Pyrimidine-nucleoside phosphorylase (uracil) (reversible) (PYNP2r_REV_EXP_2), EC 2.4.2.2, 2.4.2.3
   Alpha-D-Ribose 1-Phosphate + Uracil -> Orthophosphate + Uridine  (cytoplasm)
   Genes: Upp2

11. Pyrimidine-nucleoside phosphorylase (uracil) (PYNP2r_EXP_2), EC 2.4.2.2, 2.4.2.3
   Orthophosphate + Uridine -> Alpha-D-Ribose 1-Phosphate + Uracil  (cytoplasm)
   Genes: Upp2

12. Dihydrouracil dehydrogenase (NAD) (DURADx), EC 1.3.1.1
   5,6-Dihydrouracil + Nicotinamide Adenine Dinucleotide -> Proton + Nicotinamide Adenine Dinucleotide - Reduced + Uracil  (cytoplasm)

13. DUTP diphosphatase (DUTPDP), EC 3.6.1.-, 3.6.1.23, 3.6.1.9
   Deoxyuridine-5'-Triphosphate + Water -> Deoxyuridine-5'-Monophosphate + Proton + Diphosphate  (cytoplasm)

14. DCMP deaminase (reversible) (DCMPDA_REV), EC 3.5.4.12
   Deoxyuridine-5'-Monophosphate + Ammonium -> Deoxycytidylic Acid + Water + Proton  (cytoplasm)
   Genes: Dctd

15. DCMP deaminase (DCMPDA), EC 3.5.4.12
   Deoxycytidylic Acid + Water + Proton -> Deoxyuridine-5'-Monophosphate + Ammonium  (cytoplasm)
   Genes: Dctd

16. 5'-nucleotidase (dUMP) (NTD1_EXP_1), EC 3.1.3.5, 3.1.3.89
   Deoxyuridine-5'-Monophosphate + Water -> Deoxyuridine + Orthophosphate  (cytoplasm)
   Genes: Nt5c

17. 5'-nucleotidase (dUMP) (NTD1_EXP_2), EC 3.1.3.5, 3.1.3.89
   Deoxyuridine-5'-Monophosphate + Water -> Deoxyuridine + Orthophosphate  (cytoplasm)
   Genes: Nt5c3

18. 5'-nucleotidase (dCMP) (NTD3_EXP_1), EC 3.1.3.5, 3.1.3.89
   Deoxycytidylic Acid + Water -> Deoxycytidine + Orthophosphate  (cytoplasm)
   Genes: Nt5c1b

19. Deoxycytidine kinase (ADADir), EC 2.7.1.145, 2.7.1.213, 2.7.1.74
   Adenosine Triphosphate + Deoxycytidine -> Adenosine Diphosphate + Deoxycytidylic Acid + Proton  (cytoplasm)
   Genes: Dck

20. 5'-nucleotidase (dCMP) (NTD3_EXP_2), EC 3.1.3.5, 3.1.3.89
   Deoxycytidylic Acid + Water -> Deoxycytidine + Orthophosphate  (cytoplasm)
   Genes: Nt5c

21. Deoxycytidine deaminase (DCYTD_EXP_1), EC 3.5.4.5
   Deoxycytidine + Water + Proton -> Deoxyuridine + Ammonium  (cytoplasm)
   Genes: Cda

22. Deoxycytidine deaminase (DCYTD_EXP_2), EC 3.5.4.5
   Deoxycytidine + Water + Proton -> Deoxyuridine + Ammonium  (cytoplasm)
   Genes: Aicda

23. 5'-nucleotidase (dCMP) (NTD3_EXP_3), EC 3.1.3.5, 3.1.3.89
   Deoxycytidylic Acid + Water -> Deoxycytidine + Orthophosphate  (cytoplasm)
   Genes: Guca1a

24. 5'-nucleotidase (dCMP) (NTD3_EXP_4), EC 3.1.3.5, 3.1.3.89
   Deoxycytidylic Acid + Water -> Deoxycytidine + Orthophosphate  (cytoplasm)
   Genes: Nt5c1a

25. 5'-nucleotidase (dCMP) (NTD3_EXP_5), EC 3.1.3.5, 3.1.3.89
   Deoxycytidylic Acid + Water -> Deoxycytidine + Orthophosphate  (cytoplasm)
   Genes: Nt5c3

26. 5'-nucleotidase (dCMP) (NTD3_EXP_6), EC 3.1.3.5, 3.1.3.89
   Deoxycytidylic Acid + Water -> Deoxycytidine + Orthophosphate  (cytoplasm)
   Genes: Nt5e

27. 5'-nucleotidase (UMP) (NTD2), EC 3.1.3.5
   Water + Uridine-5'-Monophosphate -> Orthophosphate + Uridine  (cytoplasm)
   Genes: Nt5c3

28. 5'-nucleotidase (UMP), lysosome (NTD2l_EXP_1), EC 3.1.3.5
   Water + Uridine-5'-Monophosphate -> Orthophosphate + Uridine  (lysosome)
   Genes: Acp2

29. 5'-nucleotidase (UMP), lysosome (NTD2l_EXP_2), EC 3.1.3.5
   Water + Uridine-5'-Monophosphate -> Orthophosphate + Uridine  (lysosome)
   Genes: Acp3

30. 5'-nucleotidase (UMP), lysosome (NTD2l_EXP_3), EC 3.1.3.5
   Water + Uridine-5'-Monophosphate -> Orthophosphate + Uridine  (lysosome)
   Genes: Acp6

31. 5'-nucleotidase (UMP), lysosome (NTD2l_EXP_4), EC 3.1.3.5
   Water + Uridine-5'-Monophosphate -> Orthophosphate + Uridine  (lysosome)
   Genes: Acp5

32. 5'-nucleotidase (CMP) (NTD4_EXP_1), EC 3.1.3.5, 3.1.3.91
   Cytidine 5'-Monophosphate + Water -> Cytidine + Orthophosphate  (cytoplasm)
   Genes: Nt5c3

33. Cytidine deaminase (CYTD_EXP_1), EC 3.5.4.5
   Cytidine + Water + Proton -> Ammonium + Uridine  (cytoplasm)
   Genes: Cda

34. Cytidine deaminase (CYTD_EXP_2), EC 3.5.4.5
   Cytidine + Water + Proton -> Ammonium + Uridine  (cytoplasm)
   Genes: Aicda

35. 5'-nucleotidase (CMP) (NTD4_EXP_2), EC 3.1.3.5, 3.1.3.91
   Cytidine 5'-Monophosphate + Water -> Cytidine + Orthophosphate  (cytoplasm)
   Genes: Nt5c2

36. 5'-nucleotidase (CMP) (NTD4_EXP_3), EC 3.1.3.5, 3.1.3.91
   Cytidine 5'-Monophosphate + Water -> Cytidine + Orthophosphate  (cytoplasm)
   Genes: Nt5c1a

37. 5'-nucleotidase (CMP) (NTD4_EXP_4), EC 3.1.3.5, 3.1.3.91
   Cytidine 5'-Monophosphate + Water -> Cytidine + Orthophosphate  (cytoplasm)
   Genes: Nt5c

38. 5'-nucleotidase (CMP) (NTD4_EXP_5), EC 3.1.3.5, 3.1.3.91
   Cytidine 5'-Monophosphate + Water -> Cytidine + Orthophosphate  (cytoplasm)
   Genes: Nt5e

39. 5'-nucleotidase (CMP) (NTD4_EXP_6), EC 3.1.3.5, 3.1.3.91
   Cytidine 5'-Monophosphate + Water -> Cytidine + Orthophosphate  (cytoplasm)
   Genes: Nt5c1b

40. 5'-nucleotidase (CMP), lysosome (NTD4l_EXP_1), EC 3.1.3.5, 3.1.3.91
   Cytidine 5'-Monophosphate + Water -> Cytidine + Orthophosphate  (lysosome)
   Genes: Acp2

41. 5'-nucleotidase (CMP), lysosome (NTD4l_EXP_2), EC 3.1.3.5, 3.1.3.91
   Cytidine 5'-Monophosphate + Water -> Cytidine + Orthophosphate  (lysosome)
   Genes: Acp3

42. 5'-nucleotidase (CMP), lysosome (NTD4l_EXP_3), EC 3.1.3.5, 3.1.3.91
   Cytidine 5'-Monophosphate + Water -> Cytidine + Orthophosphate  (lysosome)
   Genes: Acp6

43. 5'-nucleotidase (CMP), lysosome (NTD4l_EXP_4), EC 3.1.3.5, 3.1.3.91
   Cytidine 5'-Monophosphate + Water -> Cytidine + Orthophosphate  (lysosome)
   Genes: Acp5

44. 5'-nucleotidase (dTMP) (NTD5_EXP_1), EC 3.1.3.35, 3.1.3.5, 3.1.3.89
   Deoxythymidine-5'-Phosphate + Water -> Orthophosphate + Thymidine  (cytoplasm)
   Genes: Nt5c

45. Thymidine phosphorylase (TMDPP), EC 2.4.2.2, 2.4.2.4
   Orthophosphate + Thymidine -> 2-Deoxy-D-Ribose 1-Phosphate + Thymine  (cytoplasm)
   Genes: Tymp

46. 2-deoxy-D-ribose 1-phosphate phosphorylase (2DR1PP)
   2-Deoxy-D-Ribose 1-Phosphate + Water -> 2-Deoxy-D-Ribose + Orthophosphate  (cytoplasm)

47. Thymidine phosphorylase (reversible) (TMDPP_REV), EC 2.4.2.2, 2.4.2.4
   2-Deoxy-D-Ribose 1-Phosphate + Thymine -> Orthophosphate + Thymidine  (cytoplasm)
   Genes: Tymp

48. Dihydrothymin dehydrogenase (NADP) (reversible) (DURAD2_REV), EC 1.3.1.2
   Proton + Nicotinamide Adenine Dinucleotide Phosphate - Reduced + Thymine -> 5,6-Dihydrothymine + Nicotinamide Adenine Dinucleotide Phosphate  (cytoplasm)
   Genes: Dpyd

49. Dihydropyrimidinase (dihydrothymine) (DHPM2), EC 3.5.2.2
   5,6-Dihydrothymine + Water -> 3-Ureidoisobutyrate + Proton  (cytoplasm)
   Genes: Dpys

50. Beta-ureidopropionase (D-3-amino-isobutanoate forming) (BUP2)
   3-Ureidoisobutyrate + Water + 2 Proton -> D-3-Amino-Isobutanoate + Carbon Dioxide + Ammonium  (cytoplasm)
   Genes: Upb1

51. Dihydrothymin dehydrogenase (NADP) (DURAD2), EC 1.3.1.2
   5,6-Dihydrothymine + Nicotinamide Adenine Dinucleotide Phosphate -> Proton + Nicotinamide Adenine Dinucleotide Phosphate - Reduced + Thymine  (cytoplasm)
   Genes: Dpyd

52. 5,6-Dihydrothymine:NAD+ oxidoreductase Pyrimidine metabolism EC:1.3.1.1 (r0330)
   Proton + Nicotinamide Adenine Dinucleotide - Reduced + Thymine -> 5,6-Dihydrothymine + Nicotinamide Adenine Dinucleotide  (cytoplasm)

53. 5'-nucleotidase (dTMP) (NTD5_EXP_2), EC 3.1.3.35, 3.1.3.5, 3.1.3.89
   Deoxythymidine-5'-Phosphate + Water -> Orthophosphate + Thymidine  (cytoplasm)
   Genes: Nt5c2

54. 5'-nucleotidase (dTMP) (NTD5_EXP_3), EC 3.1.3.35, 3.1.3.5, 3.1.3.89
   Deoxythymidine-5'-Phosphate + Water -> Orthophosphate + Thymidine  (cytoplasm)
   Genes: Nt5c1a

55. 5'-nucleotidase (dTMP) (NTD5_EXP_4), EC 3.1.3.35, 3.1.3.5, 3.1.3.89
   Deoxythymidine-5'-Phosphate + Water -> Orthophosphate + Thymidine  (cytoplasm)
   Genes: Nt5c3

56. 5'-nucleotidase (dTMP) (NTD5_EXP_5), EC 3.1.3.35, 3.1.3.5, 3.1.3.89
   Deoxythymidine-5'-Phosphate + Water -> Orthophosphate + Thymidine  (cytoplasm)
   Genes: Nt5e

57. 5'-nucleotidase (dTMP) (NTD5_EXP_6), EC 3.1.3.35, 3.1.3.5, 3.1.3.89
   Deoxythymidine-5'-Phosphate + Water -> Orthophosphate + Thymidine  (cytoplasm)
   Genes: Nt5c1b

58. 5'-nucleotidase (dTMP), lysosomal (NTD5l_EXP_1), EC 3.1.3.35, 3.1.3.5, 3.1.3.89
   Deoxythymidine-5'-Phosphate + Water -> Orthophosphate + Thymidine  (lysosome)
   Genes: Acp2

59. 5'-nucleotidase (dTMP), lysosomal (NTD5l_EXP_2), EC 3.1.3.35, 3.1.3.5, 3.1.3.89
   Deoxythymidine-5'-Phosphate + Water -> Orthophosphate + Thymidine  (lysosome)
   Genes: Acp3

60. 5'-nucleotidase (dTMP), lysosomal (NTD5l_EXP_3), EC 3.1.3.35, 3.1.3.5, 3.1.3.89
   Deoxythymidine-5'-Phosphate + Water -> Orthophosphate + Thymidine  (lysosome)
   Genes: Acp6

61. 5'-nucleotidase (dTMP), lysosomal (NTD5l_EXP_4), EC 3.1.3.35, 3.1.3.5, 3.1.3.89
   Deoxythymidine-5'-Phosphate + Water -> Orthophosphate + Thymidine  (lysosome)
   Genes: Acp5

62. Uridine triphosphate pyrophosphohydrolase Pyrimidine metabolism EC:3.6.1.19 (r0166), EC 3.6.1.8, 3.6.1.9
   Water + Uridine-5'-TrIphosphate -> Proton + Diphosphate + Uridine-5'-Monophosphate  (extracellular)
   Genes: Itpa

63. 5,6-Dihydrothymine:NAD+ oxidoreductase Pyrimidine metabolism EC:1.3.1.1 (r0331)
   Proton + Nicotinamide Adenine Dinucleotide - Reduced + Thymine -> 5,6-Dihydrothymine + Nicotinamide Adenine Dinucleotide  (mitochondrion)

64. D-3-Amino-isobutanoate:pyruvate aminotransferase, mitochondrial (D3AIBTm), EC 2.6.1.40
   D-3-Amino-Isobutanoate + Pyruvate -> 2-Methyl-3-Oxopropanoate + L-Alanine  (mitochondrion)
   Genes: Agxt2

65. D-3-Amino-isobutanoate:pyruvate aminotransferase, mitochondrial (reversible) (D3AIBTm_REV), EC 2.6.1.40
   2-Methyl-3-Oxopropanoate + L-Alanine -> D-3-Amino-Isobutanoate + Pyruvate  (mitochondrion)
   Genes: Agxt2

66. (R)-3-Amino-2-methylpropanoate:2-oxoglutarate aminotransferase EC:2.6.1.22 (r0483)
   D-3-Amino-Isobutanoate + 2-Oxoglutarate -> 2-Methyl-3-Oxopropanoate + L-Glutamate  (mitochondrion)
   Genes: Abat

67. (R)-3-Amino-2-methylpropanoate:2-oxoglutarate aminotransferase EC:2.6.1.22 (reversible) (r0483_REV)
   2-Methyl-3-Oxopropanoate + L-Glutamate -> D-3-Amino-Isobutanoate + 2-Oxoglutarate  (mitochondrion)
   Genes: Abat

68. CDP diphosphohydrolase Pyrimidine metabolism EC:3.6.1.5 (r0139_EXP_1), EC 3.6.1.6
   Cytidine-5'-DIphosphate + Water -> Cytidine 5'-Monophosphate + Proton + Orthophosphate  (extracellular)
   Genes: Entpd1

69. CDP diphosphohydrolase Pyrimidine metabolism EC:3.6.1.5 (reversible) (r0139_REV_EXP_1), EC 3.6.1.6
   Cytidine 5'-Monophosphate + Proton + Orthophosphate -> Cytidine-5'-DIphosphate + Water  (extracellular)
   Genes: Entpd1

70. CDP diphosphohydrolase Pyrimidine metabolism EC:3.6.1.5 (r0139_EXP_2), EC 3.6.1.6
   Cytidine-5'-DIphosphate + Water -> Cytidine 5'-Monophosphate + Proton + Orthophosphate  (extracellular)
   Genes: Entpd3

71. CDP diphosphohydrolase Pyrimidine metabolism EC:3.6.1.5 (reversible) (r0139_REV_EXP_2), EC 3.6.1.6
   Cytidine 5'-Monophosphate + Proton + Orthophosphate -> Cytidine-5'-DIphosphate + Water  (extracellular)
   Genes: Entpd3

72. CDP diphosphohydrolase Pyrimidine metabolism EC:3.6.1.5 (r0139_EXP_3), EC 3.6.1.6
   Cytidine-5'-DIphosphate + Water -> Cytidine 5'-Monophosphate + Proton + Orthophosphate  (extracellular)
   Genes: Entpd8

73. CDP diphosphohydrolase Pyrimidine metabolism EC:3.6.1.5 (reversible) (r0139_REV_EXP_3), EC 3.6.1.6
   Cytidine 5'-Monophosphate + Proton + Orthophosphate -> Cytidine-5'-DIphosphate + Water  (extracellular)
   Genes: Entpd8

74. CTP diphosphohydrolase Pyrimidine metabolism EC:3.6.1.5 (reversible) (r0149_REV_EXP_1), EC 3.6.1.15
   Cytidine-5'-DIphosphate + Proton + Orthophosphate -> Cytidine-5'-Triphosphate + Water  (extracellular)
   Genes: Entpd1

75. CTP diphosphohydrolase Pyrimidine metabolism EC:3.6.1.5 (r0149_EXP_1), EC 3.6.1.15
   Cytidine-5'-Triphosphate + Water -> Cytidine-5'-DIphosphate + Proton + Orthophosphate  (extracellular)
   Genes: Entpd1

76. CTP diphosphohydrolase Pyrimidine metabolism EC:3.6.1.5 (reversible) (r0149_REV_EXP_2), EC 3.6.1.15
   Cytidine-5'-DIphosphate + Proton + Orthophosphate -> Cytidine-5'-Triphosphate + Water  (extracellular)
   Genes: Entpd3

77. CTP diphosphohydrolase Pyrimidine metabolism EC:3.6.1.5 (r0149_EXP_2), EC 3.6.1.15
   Cytidine-5'-Triphosphate + Water -> Cytidine-5'-DIphosphate + Proton + Orthophosphate  (extracellular)
   Genes: Entpd3

78. CTP diphosphohydrolase Pyrimidine metabolism EC:3.6.1.5 (reversible) (r0149_REV_EXP_3), EC 3.6.1.15
   Cytidine-5'-DIphosphate + Proton + Orthophosphate -> Cytidine-5'-Triphosphate + Water  (extracellular)
   Genes: Entpd8

79. CTP diphosphohydrolase Pyrimidine metabolism EC:3.6.1.5 (r0149_EXP_3), EC 3.6.1.15
   Cytidine-5'-Triphosphate + Water -> Cytidine-5'-DIphosphate + Proton + Orthophosphate  (extracellular)
   Genes: Entpd8

80. 2-Deoxyguanosine 5-triphosphate pyrophosphohydrolase Purine metabolism EC:3.6.1.19 (r0410), EC 3.6.1.-, 3.6.1.9
   Deoxyguanosine-5'-Triphosphate + Water -> Dgmp + Proton + Diphosphate  (extracellular)
   Genes: Itpa

81. 2-Deoxyguanosine 5-triphosphate pyrophosphohydrolase Purine metabolism EC:3.6.1.19 (reversible) (r0410_REV), EC 3.6.1.-, 3.6.1.9
   Dgmp + Proton + Diphosphate -> Deoxyguanosine-5'-Triphosphate + Water  (extracellular)
   Genes: Itpa

82. DTDP diphosphohydrolase Pyrimidine metabolism EC:3.6.1.5 (r0494_EXP_1)
   Deoxythymidine-5'-Diphosphate + Water -> Deoxythymidine-5'-Phosphate + Proton + Orthophosphate  (extracellular)
   Genes: Entpd1

83. DTDP diphosphohydrolase Pyrimidine metabolism EC:3.6.1.5 (reversible) (r0494_REV_EXP_1)
   Deoxythymidine-5'-Phosphate + Proton + Orthophosphate -> Deoxythymidine-5'-Diphosphate + Water  (extracellular)
   Genes: Entpd1

84. DTDP diphosphohydrolase Pyrimidine metabolism EC:3.6.1.5 (r0494_EXP_2)
   Deoxythymidine-5'-Diphosphate + Water -> Deoxythymidine-5'-Phosphate + Proton + Orthophosphate  (extracellular)
   Genes: Entpd3

85. DTDP diphosphohydrolase Pyrimidine metabolism EC:3.6.1.5 (reversible) (r0494_REV_EXP_2)
   Deoxythymidine-5'-Phosphate + Proton + Orthophosphate -> Deoxythymidine-5'-Diphosphate + Water  (extracellular)
   Genes: Entpd3

86. DTDP diphosphohydrolase Pyrimidine metabolism EC:3.6.1.5 (r0494_EXP_3)
   Deoxythymidine-5'-Diphosphate + Water -> Deoxythymidine-5'-Phosphate + Proton + Orthophosphate  (extracellular)
   Genes: Entpd8

87. DTDP diphosphohydrolase Pyrimidine metabolism EC:3.6.1.5 (reversible) (r0494_REV_EXP_3)
   Deoxythymidine-5'-Phosphate + Proton + Orthophosphate -> Deoxythymidine-5'-Diphosphate + Water  (extracellular)
   Genes: Entpd8

88. DTTP nucleotidohydrolase Pyrimidine metabolism EC:3.6.1.39 (reversible) (r0497_REV_EXP_1), EC 3.6.1.5
   Deoxythymidine-5'-Diphosphate + Proton + Orthophosphate -> Deoxythymidine-5'-Triphosphate + Water  (extracellular)
   Genes: Entpd1

89. DTTP nucleotidohydrolase Pyrimidine metabolism EC:3.6.1.39 (r0497_EXP_1), EC 3.6.1.5
   Deoxythymidine-5'-Triphosphate + Water -> Deoxythymidine-5'-Diphosphate + Proton + Orthophosphate  (extracellular)
   Genes: Entpd1

90. DTTP nucleotidohydrolase Pyrimidine metabolism EC:3.6.1.39 (reversible) (r0497_REV_EXP_2), EC 3.6.1.5
   Deoxythymidine-5'-Diphosphate + Proton + Orthophosphate -> Deoxythymidine-5'-Triphosphate + Water  (extracellular)
   Genes: Entpd3

91. DTTP nucleotidohydrolase Pyrimidine metabolism EC:3.6.1.39 (r0497_EXP_2), EC 3.6.1.5
   Deoxythymidine-5'-Triphosphate + Water -> Deoxythymidine-5'-Diphosphate + Proton + Orthophosphate  (extracellular)
   Genes: Entpd3

92. DTTP nucleotidohydrolase Pyrimidine metabolism EC:3.6.1.39 (reversible) (r0497_REV_EXP_3), EC 3.6.1.5
   Deoxythymidine-5'-Diphosphate + Proton + Orthophosphate -> Deoxythymidine-5'-Triphosphate + Water  (extracellular)
   Genes: Entpd8

93. DTTP nucleotidohydrolase Pyrimidine metabolism EC:3.6.1.39 (r0497_EXP_3), EC 3.6.1.5
   Deoxythymidine-5'-Triphosphate + Water -> Deoxythymidine-5'-Diphosphate + Proton + Orthophosphate  (extracellular)
   Genes: Entpd8